Cardiolipin Biosynthesis CL(14:0/18:4(6Z,9Z,12Z,15Z)/18:2(9Z,12Z)/20:3(11Z,14Z,17Z)) (PW203054)

Organism: Homo sapiens
Category: Metabolic

Description:
Cardiolipin (CL) is an important component of the inner mitochondrial membrane where it constitutes about 20% of the total lipid composition. It is essential for the optimal function of numerous enzymes that are involved in mitochondrial energy metabolism (Wikipedia). Cardiolipin biosynthesis occurs mainly in the mitochondria, but there also exists an alternative synthesis route for CDP-diacylglycerol that takes place in the endoplasmic reticulum. This second route may supplement this pathway. All membrane-localized enzymes are coloured dark green in the image. First, dihydroxyacetone phosphate (or glycerone phosphate) from glycolysis is used by the cytosolic enzyme glycerol-3-phosphate dehydrogenase [NAD(+)] to synthesize sn-glycerol 3-phosphate. Second, the mitochondrial outer membrane enzyme glycerol-3-phosphate acyltransferase esterifies an acyl-group to the sn-1 position of sn-glycerol 3-phosphate to form 1-acyl-sn-glycerol 3-phosphate (lysophosphatidic acid or LPA). Third, the enzyme 1-acyl-sn-glycerol-3-phosphate acyltransferase converts LPA into phosphatidic acid (PA or 1,2-diacyl-sn-glycerol 3-phosphate) by esterifying an acyl-group to the sn-2 position of the glycerol backbone. PA is then transferred to the inner mitochondrial membrane to continue cardiolipin synthesis. Fourth, magnesium-dependent phosphatidate cytidylyltransferase catalyzes the conversion of PA into CDP-diacylglycerol. Fifth, CDP-diacylglycerol--glycerol-3-phosphate 3-phosphatidyltransferase synthesizes phosphatidylglycerophosphate (PGP). Sixth, phosphatidylglycerophosphatase and protein-tyrosine phosphatase dephosphorylates PGP to form phosphatidylglycerol (PG). Last, cardiolipin synthase catalyzes the synthesis of cardiolipin by transferring a phosphatidyl group from a second CDP-diacylglycerol to PG. It requires a divalent metal cation cofactor.

Proteins:
Glycerol-3-phosphate dehydrogenase [NAD(+)], cytoplasmic (GPD1, P21695); 1-Acyl-sn-glycerol-3-phosphate acyltransferase epsilon (AGPAT5, Q9NUQ2); Phosphatidate cytidylyltransferase 2 (CDS2, O95674); CDP-diacylglycerol--glycerol-3-phosphate 3-phosphatidyltransferase, mitochondrial (PGS1, Q32NB8); Phosphatidylglycerophosphatase and protein-tyrosine phosphatase 1 (PTPMT1, Q8WUK0); Cardiolipin synthase (CRLS1, Q9UJA2); Glycerol-3-phosphate acyltransferase

Genes in the diagram:
GPAM

Metabolites:
Coenzyme A; Cytidine monophosphate; Cytidine triphosphate; Dihydroxyacetone phosphate; Glycerol 3-phosphate; Hydrogen Ion; LysoPA(14:0/0:0); NAD; NADH; PA(14:0/18:4(6Z,9Z,12Z,15Z)); PG(16:0/16:0); Phosphate; Pyrophosphate; Stearidonoyl-CoA; Tetradecanoyl-CoA ; Water

Reactions among these elements:
1. Dihydroxyacetone phosphate + NADH => Glycerol 3-phosphate + NAD; catalysed by Glycerol-3-phosphate dehydrogenase [NAD(+)], cytoplasmic (GPD1)
2. Tetradecanoyl-CoA  + Glycerol 3-phosphate => Coenzyme A + LysoPA(14:0/0:0); catalysed by Glycerol-3-phosphate acyltransferase (GPAM), glycerol-3-phosphate acyltransferase
3. LysoPA(14:0/0:0) + Stearidonoyl-CoA => Coenzyme A + PA(14:0/18:4(6Z,9Z,12Z,15Z)); catalysed by 1-Acyl-sn-glycerol-3-phosphate acyltransferase epsilon

References:
PMID 16678169, PMID 21173190, PMID 22409430, PMID 18238778